Anaplerotic Reactions in an organism or community that the file does not name
Subsystem of C_saccharolyticum (behzadk/ParaGEM), a genome-scale metabolic model of an organism or community that the file does not name. It holds 5 reactions and 4 genes.
The model file names no subsystems; reactions are grouped by the subsystem or pathway that their identifiers have in BiGG, VMH, KEGG or MetaCyc, so a group may be only a fragment of its pathway.

- L-Malate + NAD+ -> CO2 + NADH + Pyruvate in the cytosol. Malic enzyme (NAD) (EC 1.1.1.39), encoded by ADL04929_1.
- L-Malate + NADP+ -> CO2 + NADPH + Pyruvate in the cytosol. Malic enzyme (NADP) (EC 1.1.1.40), encoded by ADL04929_1.
- H2O + Diphosphate -> H+ + 2 Phosphate in the cytosol. Inorganic diphosphatase (EC 3.6.1.1), encoded by ADL03088_1 or ADL03755_1.
- H2O + Inorganic triphosphate -> H+ + Phosphate + Diphosphate in the cytosol. Inorganic triphosphatase (EC 3.6.1.25), encoded by ADL03088_1.
- ATP + Oxaloacetate -> ADP + CO2 + Phosphoenolpyruvate in the cytosol. Phosphoenolpyruvate carboxykinase (EC 4.1.1.49), encoded by ADL04777_1.

Genes: ADL04929_1, ADL03088_1, ADL03755_1, ADL04777_1